One subsystem of NP_bin_54_pep (JianfengLiu1/Biohydrogen_GEMs_iMeta), a genome-scale metabolic model of an organism or community that the file does not name: 23 reactions and 6 genes.
The model file names no subsystems; reactions are grouped by the subsystem or pathway that their identifiers have in BiGG, VMH, KEGG or MetaCyc, so a group may be only a fragment of its pathway.

1. Acetaldehyde reversible transport
   Acetaldehyde [extracellular space] <=> Acetaldehyde [cytosol]
   Genes: none (spontaneous)

2. Benzoate transport (diffusion)
   Benzoate [extracellular space] <=> Benzoate [cytosol]
   Genes: none (spontaneous)

3. CO2 transporter via diffusion
   CO2 [extracellular space] <=> CO2 [cytosol]
   Genes: none (spontaneous)

4. Cytidine transport in via sodium symport
   Cytidine [extracellular space] + Sodium [extracellular space] => Cytidine [cytosol] + Sodium [cytosol]

5. Iron  II  transport
   Fe2+ [extracellular space] => Fe2+ [cytosol]
   Genes: NP_bin_54_GM001255

6. H2O transport via diffusion
   H2O [extracellular space] <=> H2O [cytosol]
   Genes: none (spontaneous)

7. Potassium reversible transport  via proton symport
   H+ [extracellular space] + Potassium [extracellular space] => H+ [cytosol] + Potassium [cytosol]
   Genes: NP_bin_54_GM001034 or NP_bin_54_GM001035

8. Phosphate reversible transport via symport
   H+ [extracellular space] + Phosphate [extracellular space] => H+ [cytosol] + Phosphate [cytosol]
   Genes: NP_bin_54_GM000794

9. L proline reversible transport via proton symport
   H+ [extracellular space] + L-Proline [extracellular space] => H+ [cytosol] + L-Proline [cytosol]
   Genes: NP_bin_54_GM001181

10. Na+/Proline-L symporter
   Sodium [extracellular space] + L-Proline [extracellular space] => Sodium [cytosol] + L-Proline [cytosol]
   Genes: NP_bin_54_GM001181

11. Spermidine transport in via proton antiport
   H+ [extracellular space] + Spermidine [cytosol] => H+ [cytosol] + Spermidine [extracellular space]

12. Uracil transport via facilated diffusion
   Uracil [extracellular space] <=> Uracil [cytosol]
   Genes: NP_bin_54_GM000871

13. Xanthosine transport in via proton symport
   H+ [extracellular space] + Xanthosine [extracellular space] => H+ [cytosol] + Xanthosine [cytosol]

Boundary reactions, cytosol, both ways: (R)-Propane-1,2-diol; L-Aspartate.

Boundary reactions, extracellular space, both ways: D Arabinose; Ethanolamine; L-Glutamine; L-Lysine; L Sorbose C6H12O6; Thymine; Urea; D-Xylose.

Genes: NP_bin_54_GM001255, NP_bin_54_GM001034, NP_bin_54_GM001035, NP_bin_54_GM000794, NP_bin_54_GM001181, NP_bin_54_GM000871

Subsystem: Transport, extracellular